De Novo Triacylglycerol Biosynthesis TG(18:4(6Z,9Z,12Z,15Z)/22:0/22:4(7Z,10Z,13Z,16Z)) (SMP0091414, PW092434)

Organism: Rattus norvegicus
Category: Metabolic

Summary:
A triglyceride (TG, triacylglycerol, TAG, or triacylglyceride) is an ester derived from glycerol and three fatty acids. Triglycerides are the main constituents of body fat in humans and other animals, as well as vegetable fat. They are also present in the blood to enable the bidirectional transference of adipose fat and blood glucose from the liver, and are a major component of human skin oils (Wikipedia). De novo biosynthesis of triglycerides is also known as the phosphatidic acid pathway, and it is mainly associated with the liver and adipose tissue. All membrane-localized enzymes are coloured dark green in the image. First, dihydroxyacetone phosphate (or glycerone phosphate) from glycolysis is used by the cytosolic enzyme glycerol-3-phosphate dehydrogenase [NAD(+)] to synthesize sn-glycerol 3-phosphate. Second, the mitochondrial outer membrane enzyme glycerol-3-phosphate acyltransferase esterifies an acyl-group to the sn-1 position of sn-glycerol 3-phosphate to form 1-acyl-sn-glycerol 3-phosphate (lysophosphatidic acid or LPA). The next three steps are localized to the endoplasmic reticulum membrane. The enzyme 1-acyl-sn-glycerol-3-phosphate acyltransferase converts LPA into phosphatidic acid (1,2-diacyl-sn-glycerol 3-phosphate) by esterifying an acyl-group to the sn-2 position of the glycerol backbone. Next, magnesium-dependent phosphatidate phosphatase catalyzes the conversion of phosphatidic acid into diacylglycerol. Last, the enzyme diacylglycerol O-acyltransferase synthesizes triacylglycerol from diacylglycerol and a fatty acyl-CoA.

Steps:
1. NADH + Dihydroxyacetone phosphate + Hydrogen Ion => NAD + Glycerol 3-phosphate; enzyme: Glycerol-3-phosphate dehydrogenase [NAD(+)], cytoplasmic (Gpd1l)
2. Glycerol 3-phosphate + Stearidonoyl-CoA => Coenzyme A + LPA(18:4(6Z,9Z,12Z,15Z)/0:0); enzyme: Glycerol-3-phosphate acyltransferase 2, mitochondrial (Gpat2)
3. Transport: LPA(18:4(6Z,9Z,12Z,15Z)/0:0) [Mitochondrial Outer Membrane] => LPA(18:4(6Z,9Z,12Z,15Z)/0:0) [Endoplasmic Reticulum Membrane]
4. Docosanoyl-CoA + LPA(18:4(6Z,9Z,12Z,15Z)/0:0) => Coenzyme A + PA(18:4(6Z,9Z,12Z,15Z)/22:0); enzyme: 1-acylglycerol-3-phosphate O-acyltransferase 1
5. Water + PA(18:4(6Z,9Z,12Z,15Z)/22:0) => DG(18:4(6Z,9Z,12Z,15Z)/22:0/0:0) + Phosphate; enzyme: Lipin 2
6. DG(18:4(6Z,9Z,12Z,15Z)/22:0/0:0) + Adrenoyl-CoA => Coenzyme A + TG(18:4(6Z,9Z,12Z,15Z)/22:0/22:4(7Z,10Z,13Z,16Z)); enzyme: Diacylglycerol O-acyltransferase (Dgat1)

Linked pathways:
Glycolysis via Dihydroxyacetone phosphate

Proteins:
Glycerol-3-phosphate dehydrogenase [NAD(+)] (Gpd1l, D3ZAP9); Glycerol-3-phosphate acyltransferase 2, mitochondrial (Gpat2, D3ZI76); 1-acylglycerol-3-phosphate O-acyltransferase 1; Lipin 2; Diacylglycerol O-acyltransferase 1 (Dgat1, Q9ERM3)

Metabolites:
Adrenoyl-CoA; Coenzyme A; DG(18:4(6Z,9Z,12Z,15Z)/22:0/0:0); Dihydroxyacetone phosphate; Docosanoyl-CoA; Glycerol 3-phosphate; Hydrogen Ion; LPA(18:4(6Z,9Z,12Z,15Z)/0:0); NAD; NADH; PA(18:4(6Z,9Z,12Z,15Z)/22:0); Phosphate; Stearidonoyl-CoA; TG(18:4(6Z,9Z,12Z,15Z)/22:0/22:4(7Z,10Z,13Z,16Z)); Water